Pyrimidine catabolism in Staphylococcus aureus M1198
Subsystem of AGORA2 Staphylococcus aureus M1198, a genome-scale metabolic model of Staphylococcus aureus M1198, version 2.01. It holds 10 reactions and 4 genes.

1. DCMP Deaminase, EC 3.5.4.12
   dCMP + H2O + H+ <-> dUMP + Ammonium  (cytosol)
   Genes: U73_RS07405
   Rhea 22927; KEGG R01663; MetaNetX MNXR97185

2. 5-Nucleotidase (dUMP), EC 3.1.3.5, 3.1.3.89
   dUMP + H2O -> Deoxyuridine + phosphate  (cytosol)
   Genes: U73_RS13400
   Rhea 29358; KEGG R02102; MetaNetX MNXR102028

3. 5-Nucleotidase (UMP), EC 3.1.3.5
   H2O + UMP -> phosphate + Uridine  (cytosol)
   Genes: U73_RS13400
   Rhea 29362; KEGG R00963; MetaNetX MNXR102032

4. Pyrimidine-Nucleoside Phosphorylase (Uracil), EC 2.4.2.2, 2.4.2.3
   phosphate + Uridine <-> alpha-D-Ribose 1-phosphate + uracil  (cytosol)
   Genes: U73_RS10435
   Rhea 24391; KEGG R01876; MetaNetX MNXR103377

5. pyrimidine nucleoside phosphorylase cytosine, EC 2.4.2.2
   cytosine + alpha-D-Ribose 1-phosphate <-> Cytidine + phosphate  (cytosol)
   Genes: U73_RS10435
   MetaNetX MNXR4547

6. Cytidine Deaminase, EC 3.5.4.5
   Cytidine + H2O + H+ -> Ammonium + Uridine  (cytosol)
   Genes: U73_RS07305
   Rhea 16072; KEGG R01878; MetaNetX MNXR97039

7. 5-Nucleotidase (dCMP), EC 3.1.3.5, 3.1.3.89
   dCMP + H2O -> Deoxycytidine + phosphate  (cytosol)
   Genes: U73_RS13400
   Rhea 29366; KEGG R01664; MetaNetX MNXR102033

8. Deoxycytidine Deaminase, EC 3.5.4.5
   Deoxycytidine + H2O + H+ -> Deoxyuridine + Ammonium  (cytosol)
   Genes: U73_RS07305
   Rhea 13436; KEGG R02485; MetaNetX MNXR97207

9. 5-Nucleotidase (CMP), EC 3.1.3.5, 3.1.3.91
   CMP + H2O -> Cytidine + phosphate  (cytosol)
   Genes: U73_RS13400
   Rhea 29370; KEGG R00511; MetaNetX MNXR102034

10. 5-Nucleotidase (dTMP), EC 3.1.3.35, 3.1.3.5, 3.1.3.89
   dTMP + H2O -> phosphate + Thymidine  (cytosol)
   Genes: U73_RS13400
   Rhea 11083; KEGG R01569; MetaNetX MNXR102035

Genes: U73_RS07305, U73_RS07405, U73_RS13400, U73_RS10435